Transport, extracellular in Bacillus sinesaloumensis Marseille P3516
Subsystem of EMBL GEMs Bacillus sinesaloumensis Marseille P3516, a genome-scale metabolic model of Bacillus sinesaloumensis Marseille P3516. It holds 36 reactions and 29 genes.
The model file names no subsystems; reactions are grouped by the subsystem or pathway that their identifiers have in BiGG, VMH, KEGG or MetaCyc, so a group may be only a fragment of its pathway.

1. Acetoacetate transport via proton symport (ACACt2)
   Acetoacetate [extracellular space] + H+ [extracellular space] <=> Acetoacetate [cytosol] + H+ [cytosol]
   Genes: WP_077618209.1

2. Acetaldehyde reversible transport (ACALDt)
   Acetaldehyde [extracellular space] <=> Acetaldehyde [cytosol]
   Genes: none (spontaneous)

3. L alanine reversible transport via proton symport (ALAt2r)
   L-Alanine [extracellular space] + H+ [extracellular space] <=> L-Alanine [cytosol] + H+ [cytosol]
   Genes: WP_077620801.1

4. Butyrate transport via proton symport, reversible (BUTt2r)
   Butyrate (n-C4:0) [extracellular space] + H+ [extracellular space] <=> Butyrate (n-C4:0) [cytosol] + H+ [cytosol]
   Genes: WP_077618209.1

5. Benzoate transport (diffusion) (BZt)
   Benzoate [extracellular space] <=> Benzoate [cytosol]
   Genes: none (spontaneous)

6. Lysine/Cadaverine antiporter (CADVt)
   1,5-Diaminopentane [cytosol] + H+ [extracellular space] + L-Lysine [extracellular space] => H+ [cytosol] + L-Lysine [cytosol] + 1,5-Diaminopentane [extracellular space]

7. Choline transport via proton symport (CHLt2)
   Choline [extracellular space] + H+ [extracellular space] <=> Choline [cytosol] + H+ [cytosol]
   Genes: WP_077620737.1

8. CO2 transporter via diffusion (CO2t)
   CO2 [extracellular space] <=> CO2 [cytosol]
   Genes: none (spontaneous)

9. Deoxycytidine transport in via proton symport (DCYTt2)
   Deoxycytidine [extracellular space] + H+ [extracellular space] => Deoxycytidine [cytosol] + H+ [cytosol]
   Genes: WP_077618466.1

10. D lactate transport via proton symport (D_LACt2)
   H+ [extracellular space] + D-Lactate [extracellular space] <=> H+ [cytosol] + D-Lactate [cytosol]

11. Ethanolamine transport via diffusion  extracellular (ETHAt)
   Ethanolamine [extracellular space] <=> Ethanolamine [cytosol]

12. D-glucose transport in via proton symport (GLCt2)
   D-Glucose [extracellular space] + H+ [extracellular space] => D-Glucose [cytosol] + H+ [cytosol]
   Genes: WP_077618413.1

13. Guanine reversible transport via proton symport (GUAt2r)
   Guanine [extracellular space] + H+ [extracellular space] => Guanine [cytosol] + H+ [cytosol]
   Genes: WP_077619958.1 or WP_077620408.1

14. H2O transport via diffusion (H2Ot)
   H2O [extracellular space] <=> H2O [cytosol]
   Genes: none (spontaneous)

15. H2St
   Hydrogen sulfide [extracellular space] <=> Hydrogen sulfide [cytosol]
   Genes: none (spontaneous)

16. Hypoxanthine reversible transport via proton symport (HXANt2r)
   H+ [extracellular space] + Hypoxanthine [extracellular space] => H+ [cytosol] + Hypoxanthine [cytosol]
   Genes: WP_077619958.1 or WP_077620408.1

17. Potassium reversible transport  via proton symport (Kt2r)
   H+ [extracellular space] + Potassium [extracellular space] => H+ [cytosol] + Potassium [cytosol]
   Genes: WP_077619496.1 or (WP_077617377.1 and WP_077617663.1)

18. Melibiose transport in via symport (MELIBt2)
   H+ [extracellular space] + Melibiose [extracellular space] => H+ [cytosol] + Melibiose [cytosol]
   Genes: WP_077620527.1

19. Sodium proton antiporter  HNA is 11 (NAt3_1)
   Sodium [cytosol] + H+ [extracellular space] => H+ [cytosol] + Sodium [extracellular space]
   Genes: WP_077617020.1 or WP_077617329.1 or WP_077619211.1 or WP_077619212.1 or WP_077619213.1 or WP_077619214.1 or WP_077619215.1 or WP_077619216.1 or WP_077619217.1

20. Sodium proton antiporter (H:NA is 1.5) (NAt3_15)
   2 Sodium [cytosol] + 3 H+ [extracellular space] => 3 H+ [cytosol] + 2 Sodium [extracellular space]
   Genes: WP_077619227.1

21. Ammonia reversible transport (NH4t)
   Ammonium [extracellular space] <=> Ammonium [cytosol]
   Genes: WP_077617587.1 (can also be spontaneous)

22. NMN permease (NMNP)
   NMN [extracellular space] => NMN [cytosol]
   Genes: WP_077618401.1

23. NO transport (diffusion) (NOt)
   Nitric oxide [extracellular space] <=> Nitric oxide [cytosol]

24. O2 transport  diffusion (O2t)
   O2 [extracellular space] <=> O2 [cytosol]
   Genes: none (spontaneous)

25. Phosphate reversible transport via symport (PIt2r)
   H+ [extracellular space] + Phosphate [extracellular space] <=> H+ [cytosol] + Phosphate [cytosol]
   Genes: WP_077617094.1

26. Pantothenate sodium symporter (PNTOt4)
   Sodium [extracellular space] + (R)-Pantothenate [extracellular space] <=> Sodium [cytosol] + (R)-Pantothenate [cytosol]
   Genes: WP_077617576.1

27. L proline reversible transport via proton symport (PROt2r)
   H+ [extracellular space] + L-Proline [extracellular space] <=> H+ [cytosol] + L-Proline [cytosol]
   Genes: WP_077617882.1 or WP_077620433.1

28. Na+/Proline-L symporter (PROt4)
   Sodium [extracellular space] + L-Proline [extracellular space] => Sodium [cytosol] + L-Proline [cytosol]
   Genes: WP_077620433.1

29. Putrescine/ornithine antiporter (PTRCORNt7)
   Ornithine [cytosol] + Putrescine [extracellular space] <=> Putrescine [cytosol] + Ornithine [extracellular space]

30. L-serine via sodium symport (SERt4)
   Sodium [extracellular space] + L-Serine [extracellular space] => Sodium [cytosol] + L-Serine [cytosol]
   Genes: WP_077617362.1

31. Spermidine transport out via proton antiport (SPMDt3)
   Spermidine [cytosol] + H+ [extracellular space] => H+ [cytosol] + Spermidine [extracellular space]
   Genes: WP_077619574.1

32. Succinate transport via proton symport (SUCCt2r)
   H+ [extracellular space] + Succinate [extracellular space] <=> H+ [cytosol] + Succinate [cytosol]

33. Thiamine transport in via proton symport (THMt2)
   H+ [extracellular space] + Thiamin [extracellular space] => H+ [cytosol] + Thiamin [cytosol]

34. L-threonine  via sodium symport (THRt4)
   Sodium [extracellular space] + L-Threonine [extracellular space] => Sodium [cytosol] + L-Threonine [cytosol]
   Genes: WP_077617362.1

35. Urea transport via facilitate diffusion (UREAt)
   Urea [extracellular space] <=> Urea [cytosol]

36. Uridine transport in via proton symport (URIt2)
   H+ [extracellular space] + Uridine [extracellular space] => H+ [cytosol] + Uridine [cytosol]
   Genes: WP_077618466.1

Genes: WP_077618209.1, WP_077620801.1, WP_077620737.1, WP_077618466.1, WP_077618413.1, WP_077619958.1, WP_077620408.1, WP_077619496.1, WP_077617377.1, WP_077617663.1, WP_077620527.1, WP_077617020.1, WP_077617329.1, WP_077619211.1, WP_077619212.1, WP_077619213.1, WP_077619214.1, WP_077619215.1, WP_077619216.1, WP_077619217.1, WP_077619227.1, WP_077617587.1, WP_077618401.1, WP_077617094.1, WP_077617576.1, WP_077617882.1, WP_077620433.1, WP_077617362.1, WP_077619574.1